# Ribosome biogenesis in eukaryotes - Burkholderia cenocepacia DWS 37E-2
KEGG pathway bcew03008
Organism: Burkholderia cenocepacia DWS 37E-2 (Prokaryotes > Bacteria > Betaproteobacteria > Burkholderia)
The steps and any description are KEGG's general ones. This genome's genes are matched to them by orthology.
Only part of this genome's gene assignments is listed here.
Class: Genetic Information Processing > Translation

[Genes]
rnc (DM40_1796): ribonuclease III [K03685; EC 3.1.26.3]
DM40_1739: oligoribonuclease [K13288; EC 3.1.-.-]
